One subsystem of Path2Models BMID000000140934, a genome-scale metabolic model of Robiginitalea biformata (strain ATCC BAA-864 / HTCC2501 / KCTC 12146): 5 reactions and 10 genes.
The model assigns no subsystems; reactions are grouped by the KEGG pathway of their KEGG reaction, so a group may be only a fragment of its pathway. Arrows are two-way because the pipeline did not curate directions.

- D-xylulose 5-phosphate(2-) ⇌ L-ribulose 5-phosphate(2-) in the intracellular. L-ribulose-5-phosphate 4-epimerase (EC 5.1.3.4), encoded by RB2501_09545 or MetaCyc_GH7G_1266_MONOMER. KEGG R05850.
- H2O + NADP(+) + 2,5-dioxopentanoate ⇌ 2 H(+) + 2-oxoglutarate + NADPH in the intracellular. 2,5-dioxopentanoate:NADP+ 5-oxidoreductase (EC 1.2.1.-, 1.2.1.26, 1.2.1.3), encoded by RB2501_07690. KEGG R00264.
- H2O + L-gulono-1,4-lactone ⇌ H(+) + L-gulonate in the intracellular. L-Gulono-1,4-lactone lactonohydrolase (EC 3.1.1.17, 3.1.1.25), encoded by RB2501_11522 or RB2501_12567 or MetaCyc_GH7G_744_MONOMER or MetaCyc_GH7G_1655_MONOMER or MetaCyc_GH7G_1865_MONOMER. KEGG R02933.
- H2O + UDP-D-glucose(2-) + 2 NAD(+) ⇌ 3 H(+) + 2 NADH(2-) + UDP-alpha-D-glucuronate(3-) in the intracellular. UDP-glucose:NAD+ 6-oxidoreductase (EC 1.1.1.22), encoded by RB2501_06660 or MetaCyc_GH7G_679_MONOMER. KEGG R00286.
- 3 H(+) + NADH(2-) + D-glucarate ⇌ D-glucurono-6,3-lactone + 2 H2O + NAD(+) in the intracellular. D-Glucuronolactone:NAD+ oxidoreductase (EC 1.2.1.3), encoded by RB2501_07690. KEGG R02957.

Subsystem: Ascorbate and aldarate metabolism